One subsystem of Path2Models BMID000000142283, a genome-scale metabolic model of Microcoleus sp. PCC 7113: 25 reactions and 10 genes.
The model assigns no subsystems; reactions are grouped by the KEGG pathway of their KEGG reaction, so a group may be only a fragment of its pathway. Arrows are two-way because the pipeline did not curate directions.

- Isorenieratene ⇌ beta-Isorenieratene in the intracellular. R07858, encoded by Mic7113_3928. KEGG R07858.
- all-trans-beta-carotene ⇌ beta-Isorenieratene in the intracellular. R07857, encoded by Mic7113_3928. KEGG R07857.
- (2'S)-Deoxymyxol 2'-(2,4-di-O-methyl-alpha-L-fucoside) ⇌ myxol-2'-dimethyl-fucoside in the intracellular. R07554 (EC 1.14.13.-), encoded by Mic7113_3686. KEGG R07554.
- (2'S)-Deoxymyxol 2'-alpha-L-fucoside ⇌ myxol-2' fucoside in the intracellular. R07556 (EC 1.14.13.-), encoded by Mic7113_3686. KEGG R07556.
- lycopene ⇌ gamma-carotene in the intracellular. carotenoid beta-end group lyase (decyclizing) (EC 5.5.1.19), encoded by Mic7113_0588 or Mic7113_5704. KEGG R05341.
- gamma-carotene ⇌ Chlorobactene in the intracellular. R07541, encoded by Mic7113_3928. KEGG R07541.
- all-trans-beta-carotene ⇌ gamma-carotene in the intracellular. carotenoid beta-end group lyase (decyclizing) (EC 5.5.1.19), encoded by Mic7113_0588 or Mic7113_5704. KEGG R03824.
- 2 Geranylgeranyl diphosphate ⇌ diphosphate(3-) + (1R,2R,3R)-prephytoene diphosphate in the intracellular. Geranylgeranyl-diphosphate:geranylgeranyl-diphosphate geranylgeranyltransferase (EC 2.5.1.32, 2.5.1.99), encoded by Mic7113_2704. KEGG R02065.
- diphosphate(3-) + 15-cis-phytoene ⇌ (1R,2R,3R)-prephytoene diphosphate in the intracellular. prephytoene diphosphate:geranylgeranyl-diphosphate geranylgeranyltransferase (EC 2.5.1.32), encoded by Mic7113_2704. KEGG R04218.
- diphosphate(3-) + all-trans-phytoene ⇌ (1R,2R,3R)-prephytoene diphosphate in the intracellular. prephytoene diphosphate:geranylgeranyl-diphosphate geranylgeranyltransferase (EC 2.5.1.32, 2.5.1.99), encoded by Mic7113_2704. KEGG R07270.
- 2 Farnesyl diphosphate ⇌ diphosphate(3-) + presqualene diphosphate in the intracellular. farnesyl-diphosphate:farnesyl-diphosphate farnesyltransferase (EC 2.5.1.-, 2.5.1.103, 2.5.1.21, 2.5.1.96), encoded by Mic7113_5950. KEGG R00702.
- a quinone + 9,9'-di-cis-zeta-carotene ⇌ a quinol + 7,9,9'-tri-cis-neurosporene in the intracellular. 9,9'-dicis-zeta-carotene:quinone oxidoreductase (EC 1.3.5.6), encoded by Mic7113_1472. KEGG R09656.
- a quinone + 7,9,9'-tri-cis-neurosporene ⇌ 7,7',9,9'-tetra-cis-lycopene + a quinol in the intracellular. 7,9,9'-tricis-neurosporene:quinone oxidoreductase (EC 1.3.5.6), encoded by Mic7113_1472. KEGG R09658.
- lycopene ⇌ 7,7',9,9'-tetra-cis-lycopene in the intracellular. 7,9,7',9'-tetracis-lycopene cis-trans-isomerase (EC 5.2.1.13), encoded by Mic7113_5497. KEGG R07512.
- H2O + zeaxanthin + NAD(+) ⇌ H(+) + NADH(2-) + beta-cryptoxanthin + dioxygen in the intracellular. beta-cryptoxanthin,NADH:oxygen 3'-oxidoreductase (EC 1.14.13.129), encoded by Mic7113_3686. KEGG R07559.
- beta-cryptoxanthin + H2O + NAD(+) ⇌ H(+) + NADH(2-) + dioxygen + all-trans-beta-carotene in the intracellular. beta-carotene,NADH:oxygen 3-oxidoreductase (EC 1.14.13.129), encoded by Mic7113_3686. KEGG R07558.
- H2O + 3'-hydroxyechinenone + NAD(+) ⇌ H(+) + NADH(2-) + echinenone + dioxygen in the intracellular. echinenone,NADH:oxygen 3'-oxidoreductase (EC 1.14.13.129), encoded by Mic7113_3686. KEGG R07561.
- H2O + NAD(+) + zeinoxanthin ⇌ H(+) + NADH(2-) + alpha-carotene + dioxygen in the intracellular. alpha-carotene,NADH:oxygen 3-oxidoreductase (EC 1.14.13.129), encoded by Mic7113_3686. KEGG R07530.
- 2 H2O + lycopene + an oxidized electron acceptor ⇌ AH2 + dioxygen + neurosporene in the intracellular. Neurosporene, hydrogen-donor:oxygen oxidoreductase (EC 1.3.5.6, 1.3.99.26, 1.3.99.30, 1.3.99.31), encoded by Mic7113_1472 or Mic7113_2668. KEGG R04800.
- 2 H2O + an oxidized electron acceptor + neurosporene ⇌ all-trans-zeta-carotene + AH2 + dioxygen in the intracellular. zeta-Carotene, hydrogen-donor:oxygen oxidoreductase (EC 1.3.5.6, 1.3.99.26, 1.3.99.28, 1.3.99.30, 1.3.99.31), encoded by Mic7113_1472 or Mic7113_2668. KEGG R04798.
- all-trans-zeta-carotene + AH2 ⇌ all-trans-phytofluene + an oxidized electron acceptor in the intracellular. 15-cis-phytoene:acceptor oxidoreductase (EC 1.3.5.5, 1.3.99.-, 1.3.99.28, 1.3.99.29, 1.3.99.30, 1.3.99.31), encoded by Mic7113_2705 or Mic7113_2668. KEGG R04787.
- all-trans-phytofluene + AH2 ⇌ all-trans-phytoene + an oxidized electron acceptor in the intracellular. 15-cis-phytoene:plastoquinone oxidoreductase (EC 1.3.5.5), encoded by Mic7113_2705. KEGG R04786.
- 15-cis-phytoene + an oxidized electron acceptor ⇌ all-trans-phytofluene + AH2 in the intracellular. 15-cis-phytoene:acceptor oxidoreductase (EC 1.3.99.-, 1.3.99.28, 1.3.99.29, 1.3.99.30, 1.3.99.31), encoded by Mic7113_2668. KEGG R09692.
- 15-cis-phytoene + Plastoquinone ⇌ 15,9'-di-cis-phytofluene + Plastoquinol in the intracellular. 15-cis-phytoene:plastoquinone oxidoreductase (EC 1.3.5.5), encoded by Mic7113_2705. KEGG R09653.
- 9,9',15-tri-cis-zeta-carotene + Plastoquinol ⇌ 15,9'-di-cis-phytofluene + Plastoquinone in the intracellular. 15,9'-dicis-phytofluene:plastoquinone oxidoreductase (EC 1.3.5.5), encoded by Mic7113_2705. KEGG R09654.

Genes: Mic7113_3928, Mic7113_3686, Mic7113_1472, Mic7113_2668, Mic7113_2705, Mic7113_0588, Mic7113_5704, Mic7113_2704, Mic7113_5497, Mic7113_5950

Subsystem: Carotenoid biosynthesis